One subsystem of 1965549.0 (lanl/friendlyNets), a genome-scale metabolic model of Gemmiger sp. An120: 6 reactions and 1 gene.
The model file names no subsystems; reactions are grouped by the subsystem or pathway that their identifiers have in BiGG, VMH, KEGG or MetaCyc, so a group may be only a fragment of its pathway.

- BIOT + ATP → PPi + Biotinyl-5-AMP in the cytosol. Biotin:CoA ligase (AMP-forming) (EC 6.2.1.11, 6.3.4.10, 6.3.4.11), encoded by WP_087171607.1.
- Biotinyl-5-AMP + Apo-[carboxylase] ⇌ AMP + H+ + Holo-[carboxylase] in the cytosol. Biotinyl-5'-AMP:apo-[carboxylase] ligase (AMP-forming) (EC 6.3.4.10, 6.3.4.11, 6.3.4.15), encoded by WP_087171607.1.
- O-[S-(6-methoxycarbonylhexanoyl)pantetheine-4'-phosphoryl]-L-serine(1-) residue + H2O → Methanol + 7-Hydroxy-7-oxoheptanoyl-[acyl-carrier protein] in the cytosol. pimelyl-[acyl-carrier protein] methyl ester hydrolase (EC 3.1.1.85), no gene assigned.
- L-Alanine + H+ + 7-Hydroxy-7-oxoheptanoyl-[acyl-carrier protein] → CO2 + 8-Amino-7-oxononanoate + ACP in the cytosol. RXN-11484 (EC 2.3.1.47), no gene assigned.
- 8-Amino-7-oxononanoate + S-Adenosyl-L-methionine → 7-8-Diaminononanoate + S-Adenosyl-4-methylthio-2-oxobutanoate in the cytosol. S-Adenosyl-L-methionine:8-amino-7-oxononanoate aminotransferase (EC 2.6.1.62), no gene assigned.
- ATP + CO2 + 7-8-Diaminononanoate → ADP + Phosphate + 3 H+ + Dethiobiotin in the cytosol. 7,8-Diaminononanoate:carbon-dioxide cyclo-ligase (EC 6.3.3.3), no gene assigned.

Subsystem: Biotin metabolism